Fatty acid metabolism - Mucilaginibacter daejeonensis
KEGG pathway mdj01212
Organism: Mucilaginibacter daejeonensis (Prokaryotes > Bacteria > Bacteroidota > Mucilaginibacter)
Projected from a reference pathway through KEGG orthologs, so not all of it need apply to this organism.
Class: Pathway map

Fatty acid biosynthesis, elongation (module M00083, complete in this genome)
Step 1: Acetyl-[acyl-carrier protein] + Malonyl-[acyl-carrier protein] => Acetoacetyl-[acp]. Acetyl-[acyl-carrier protein] + Malonyl-[acyl-carrier protein] <=> Acetoacetyl-[acp] + CO2 + Acyl-carrier protein (R04355, EC 2.3.1.179, 2.3.1.41). Catalysed by 3-oxoacyl-[acyl-carrier-protein] synthase I: LLH06_17535, LLH06_17600, LLH06_17610; 3-oxoacyl-[acyl-carrier-protein] synthase II: fabF (LLH06_14140), fabF (LLH06_20450).
Step 2: Acetoacetyl-[acp] => (3R)-3-Hydroxybutanoyl-[acyl-carrier protein]. (3R)-3-Hydroxybutanoyl-[acyl-carrier protein] + NADP+ <=> Acetoacetyl-[acp] + NADPH + H+ (R04533, EC 1.1.1.100). Catalysed by 3-oxoacyl-[acyl-carrier protein] reductase: LLH06_13550, fabG (LLH06_15750), LLH06_16160, fabG (LLH06_17620), LLH06_19170.
Step 3: (3R)-3-Hydroxybutanoyl-[acyl-carrier protein] => But-2-enoyl-[acyl-carrier protein]. (3R)-3-Hydroxybutanoyl-[acyl-carrier protein] <=> But-2-enoyl-[acyl-carrier protein] + H2O (R04428, EC 4.2.1.59). Catalysed by 3-hydroxyacyl-[acyl-carrier-protein] dehydratase: LLH06_17540, LLH06_17590; UDP-3-O-[3-hydroxymyristoyl] N-acetylglucosamine deacetylase / 3-hydroxyacyl-[acyl-carrier-protein] dehydratase: LLH06_20160.
Step 4: But-2-enoyl-[acyl-carrier protein] => Butyryl-[acp]. Butyryl-[acp] + NAD+ <=> But-2-enoyl-[acyl-carrier protein] + NADH + H+ (R04429, EC 1.3.1.9). Catalysed by enoyl-[acyl-carrier protein] reductase I: LLH06_19555. Alternatively: Butyryl-[acp] + NADP+ <=> But-2-enoyl-[acyl-carrier protein] + NADPH + H+ (R04430, EC 1.3.1.10). Catalysed by enoyl-[acyl-carrier protein] reductase I: LLH06_19555.
Step 5: Butyryl-[acp] + Malonyl-[acyl-carrier protein] => 3-Oxohexanoyl-[acp]. Butyryl-[acp] + Malonyl-[acyl-carrier protein] <=> 3-Oxohexanoyl-[acp] + CO2 + Acyl-carrier protein (R04952, EC 2.3.1.179, 2.3.1.41). Catalysed by 3-oxoacyl-[acyl-carrier-protein] synthase I: LLH06_17535, LLH06_17600, LLH06_17610; 3-oxoacyl-[acyl-carrier-protein] synthase II: fabF.
Step 6: 3-Oxohexanoyl-[acp] => (3R)-3-Hydroxyhexanoyl-[acyl-carrier protein]. (3R)-3-Hydroxyhexanoyl-[acyl-carrier protein] + NADP+ <=> 3-Oxohexanoyl-[acp] + NADPH + H+ (R04953, EC 1.1.1.100). Catalysed by 3-oxoacyl-[acyl-carrier protein] reductase: LLH06_13550, fabG, LLH06_16160, LLH06_19170.
Step 7: (3R)-3-Hydroxyhexanoyl-[acyl-carrier protein] => trans-Hex-2-enoyl-[acp]. (3R)-3-Hydroxyhexanoyl-[acyl-carrier protein] <=> trans-Hex-2-enoyl-[acp] + H2O (R04954, EC 4.2.1.59). Catalysed by 3-hydroxyacyl-[acyl-carrier-protein] dehydratase: LLH06_17540, LLH06_17590; UDP-3-O-[3-hydroxymyristoyl] N-acetylglucosamine deacetylase / 3-hydroxyacyl-[acyl-carrier-protein] dehydratase: LLH06_20160.
Step 8: trans-Hex-2-enoyl-[acp] => Hexanoyl-[acp]. Hexanoyl-[acp] + NAD+ <=> trans-Hex-2-enoyl-[acp] + NADH + H+ (R04955, EC 1.3.1.9). Catalysed by enoyl-[acyl-carrier protein] reductase I: LLH06_19555. Alternatively: Hexanoyl-[acp] + NADP+ <=> trans-Hex-2-enoyl-[acp] + NADPH + H+ (R04956, EC 1.3.1.10). Catalysed by enoyl-[acyl-carrier protein] reductase I: LLH06_19555.
Step 9: Hexanoyl-[acp] + Malonyl-[acyl-carrier protein] => 3-Oxooctanoyl-[acp]. Hexanoyl-[acp] + Malonyl-[acyl-carrier protein] <=> 3-Oxooctanoyl-[acp] + CO2 + Acyl-carrier protein (R04957, EC 2.3.1.179, 2.3.1.41). Catalysed by 3-oxoacyl-[acyl-carrier-protein] synthase I: LLH06_17535, LLH06_17600, LLH06_17610; 3-oxoacyl-[acyl-carrier-protein] synthase II: fabF.
Step 10: 3-Oxooctanoyl-[acp] => (3R)-3-Hydroxyoctanoyl-[acyl-carrier protein]. (3R)-3-Hydroxyoctanoyl-[acyl-carrier protein] + NADP+ <=> 3-Oxooctanoyl-[acp] + NADPH + H+ (R04536, EC 1.1.1.100). Catalysed by 3-oxoacyl-[acyl-carrier protein] reductase: LLH06_13550, fabG, LLH06_16160, LLH06_19170.
Step 11: (3R)-3-Hydroxyoctanoyl-[acyl-carrier protein] => trans-Oct-2-enoyl-[acp]. (3R)-3-Hydroxyoctanoyl-[acyl-carrier protein] <=> trans-Oct-2-enoyl-[acp] + H2O (R04537, EC 4.2.1.59). Catalysed by 3-hydroxyacyl-[acyl-carrier-protein] dehydratase: LLH06_17540, LLH06_17590; UDP-3-O-[3-hydroxymyristoyl] N-acetylglucosamine deacetylase / 3-hydroxyacyl-[acyl-carrier-protein] dehydratase: LLH06_20160.
Step 12: trans-Oct-2-enoyl-[acp] => Octanoyl-[acp]. Octanoyl-[acp] + NAD+ <=> trans-Oct-2-enoyl-[acp] + NADH + H+ (R04958, EC 1.3.1.9). Catalysed by enoyl-[acyl-carrier protein] reductase I: LLH06_19555. Alternatively: Octanoyl-[acp] + NADP+ <=> trans-Oct-2-enoyl-[acp] + NADPH + H+ (R04959, EC 1.3.1.10). Catalysed by enoyl-[acyl-carrier protein] reductase I: LLH06_19555.
Step 13: Octanoyl-[acp] + Malonyl-[acyl-carrier protein] => 3-Oxodecanoyl-[acp]. Octanoyl-[acp] + Malonyl-[acyl-carrier protein] <=> 3-Oxodecanoyl-[acp] + CO2 + Acyl-carrier protein (R04960, EC 2.3.1.179, 2.3.1.41). Catalysed by 3-oxoacyl-[acyl-carrier-protein] synthase I: LLH06_17535, LLH06_17600, LLH06_17610; 3-oxoacyl-[acyl-carrier-protein] synthase II: fabF.
Step 14: 3-Oxodecanoyl-[acp] => (3R)-3-Hydroxydecanoyl-[acyl-carrier protein]. (3R)-3-Hydroxydecanoyl-[acyl-carrier protein] + NADP+ <=> 3-Oxodecanoyl-[acp] + NADPH (R04534, EC 1.1.1.100). Catalysed by 3-oxoacyl-[acyl-carrier protein] reductase: LLH06_13550, fabG, LLH06_16160, LLH06_19170.
Step 15: (3R)-3-Hydroxydecanoyl-[acyl-carrier protein] => trans-Dec-2-enoyl-[acp]. (3R)-3-Hydroxydecanoyl-[acyl-carrier protein] <=> trans-Dec-2-enoyl-[acp] + H2O (R04535, EC 4.2.1.59). Catalysed by 3-hydroxyacyl-[acyl-carrier-protein] dehydratase: LLH06_17540, LLH06_17590; UDP-3-O-[3-hydroxymyristoyl] N-acetylglucosamine deacetylase / 3-hydroxyacyl-[acyl-carrier-protein] dehydratase: LLH06_20160.
Step 16: trans-Dec-2-enoyl-[acp] => Decanoyl-[acp]. Decanoyl-[acp] + NAD+ <=> trans-Dec-2-enoyl-[acp] + NADH + H+ (R04961, EC 1.3.1.9). Catalysed by enoyl-[acyl-carrier protein] reductase I: LLH06_19555. Alternatively: Decanoyl-[acp] + NADP+ <=> trans-Dec-2-enoyl-[acp] + NADPH + H+ (R04962, EC 1.3.1.10). Catalysed by enoyl-[acyl-carrier protein] reductase I: LLH06_19555.
Step 17: Decanoyl-[acp] + Malonyl-[acyl-carrier protein] => 3-Oxododecanoyl-[acp]. Decanoyl-[acp] + Malonyl-[acyl-carrier protein] <=> 3-Oxododecanoyl-[acp] + CO2 + Acyl-carrier protein (R04963, EC 2.3.1.179, 2.3.1.41). Catalysed by 3-oxoacyl-[acyl-carrier-protein] synthase I: LLH06_17535, LLH06_17600, LLH06_17610; 3-oxoacyl-[acyl-carrier-protein] synthase II: fabF.
Step 18: 3-Oxododecanoyl-[acp] => (3R)-3-Hydroxydodecanoyl-[acyl-carrier protein]. (3R)-3-Hydroxydodecanoyl-[acyl-carrier protein] + NADP+ <=> 3-Oxododecanoyl-[acp] + NADPH + H+ (R04964, EC 1.1.1.100). Catalysed by 3-oxoacyl-[acyl-carrier protein] reductase: LLH06_13550, fabG, LLH06_16160, LLH06_19170.
Step 19: (3R)-3-Hydroxydodecanoyl-[acyl-carrier protein] => trans-Dodec-2-enoyl-[acp]. (3R)-3-Hydroxydodecanoyl-[acyl-carrier protein] <=> trans-Dodec-2-enoyl-[acp] + H2O (R04965, EC 4.2.1.59). Catalysed by 3-hydroxyacyl-[acyl-carrier-protein] dehydratase: LLH06_17540, LLH06_17590; UDP-3-O-[3-hydroxymyristoyl] N-acetylglucosamine deacetylase / 3-hydroxyacyl-[acyl-carrier-protein] dehydratase: LLH06_20160.
Step 20: trans-Dodec-2-enoyl-[acp] => Dodecanoyl-[acyl-carrier protein]. Dodecanoyl-[acyl-carrier protein] + NAD+ <=> trans-Dodec-2-enoyl-[acp] + NADH + H+ (R04724, EC 1.3.1.9). Catalysed by enoyl-[acyl-carrier protein] reductase I: LLH06_19555. Alternatively: Dodecanoyl-[acyl-carrier protein] + NADP+ <=> trans-Dodec-2-enoyl-[acp] + NADPH + H+ (R04725, EC 1.3.1.10). Catalysed by enoyl-[acyl-carrier protein] reductase I: LLH06_19555.
Step 21: Dodecanoyl-[acyl-carrier protein] + Malonyl-[acyl-carrier protein] => 3-Oxotetradecanoyl-[acp]. Dodecanoyl-[acyl-carrier protein] + Malonyl-[acyl-carrier protein] <=> 3-Oxotetradecanoyl-[acp] + CO2 + Acyl-carrier protein (R04726, EC 2.3.1.179, 2.3.1.41). Catalysed by 3-oxoacyl-[acyl-carrier-protein] synthase I: LLH06_17535, LLH06_17600, LLH06_17610; 3-oxoacyl-[acyl-carrier-protein] synthase II: fabF.
Step 22: 3-Oxotetradecanoyl-[acp] => (3R)-3-Hydroxytetradecanoyl-[acyl-carrier protein]. (3R)-3-Hydroxytetradecanoyl-[acyl-carrier protein] + NADP+ <=> 3-Oxotetradecanoyl-[acp] + NADPH + H+ (R04566, EC 1.1.1.100). Catalysed by 3-oxoacyl-[acyl-carrier protein] reductase: LLH06_13550, fabG, LLH06_16160, LLH06_19170.
Step 23: (3R)-3-Hydroxytetradecanoyl-[acyl-carrier protein] => trans-Tetradec-2-enoyl-[acp]. (3R)-3-Hydroxytetradecanoyl-[acyl-carrier protein] <=> trans-Tetradec-2-enoyl-[acp] + H2O (R04568, EC 4.2.1.59). Catalysed by 3-hydroxyacyl-[acyl-carrier-protein] dehydratase: LLH06_17540, LLH06_17590; UDP-3-O-[3-hydroxymyristoyl] N-acetylglucosamine deacetylase / 3-hydroxyacyl-[acyl-carrier-protein] dehydratase: LLH06_20160.
Step 24: trans-Tetradec-2-enoyl-[acp] => Tetradecanoyl-[acp]. Tetradecanoyl-[acp] + NAD+ <=> trans-Tetradec-2-enoyl-[acp] + NADH + H+ (R04966, EC 1.3.1.9). Catalysed by enoyl-[acyl-carrier protein] reductase I: LLH06_19555. Alternatively: Tetradecanoyl-[acp] + NADP+ <=> trans-Tetradec-2-enoyl-[acp] + NADPH + H+ (R04967, EC 1.3.1.10). Catalysed by enoyl-[acyl-carrier protein] reductase I: LLH06_19555.
Step 25: Tetradecanoyl-[acp] + Malonyl-[acyl-carrier protein] => 3-Oxohexadecanoyl-[acp]. Tetradecanoyl-[acp] + Malonyl-[acyl-carrier protein] <=> 3-Oxohexadecanoyl-[acp] + CO2 + Acyl-carrier protein (R04968, EC 2.3.1.179, 2.3.1.41). Catalysed by 3-oxoacyl-[acyl-carrier-protein] synthase I: LLH06_17535, LLH06_17600, LLH06_17610; 3-oxoacyl-[acyl-carrier-protein] synthase II: fabF.
Step 26: 3-Oxohexadecanoyl-[acp] => (3R)-3-Hydroxypalmitoyl-[acyl-carrier protein]. (3R)-3-Hydroxypalmitoyl-[acyl-carrier protein] + NADP+ <=> 3-Oxohexadecanoyl-[acp] + NADPH + H+ (R04543, EC 1.1.1.100). Catalysed by 3-oxoacyl-[acyl-carrier protein] reductase: LLH06_13550, fabG, LLH06_16160, LLH06_19170.
Step 27: (3R)-3-Hydroxypalmitoyl-[acyl-carrier protein] => trans-Hexadec-2-enoyl-[acp]. (3R)-3-Hydroxypalmitoyl-[acyl-carrier protein] <=> trans-Hexadec-2-enoyl-[acp] + H2O (R04544, EC 4.2.1.59). Catalysed by 3-hydroxyacyl-[acyl-carrier-protein] dehydratase: LLH06_17540, LLH06_17590; UDP-3-O-[3-hydroxymyristoyl] N-acetylglucosamine deacetylase / 3-hydroxyacyl-[acyl-carrier-protein] dehydratase: LLH06_20160.
Step 28: trans-Hexadec-2-enoyl-[acp] => Hexadecanoyl-[acp]. Hexadecanoyl-[acp] + NAD+ <=> trans-Hexadec-2-enoyl-[acp] + NADH + H+ (R04969, EC 1.3.1.9). Catalysed by enoyl-[acyl-carrier protein] reductase I: LLH06_19555. Alternatively: Hexadecanoyl-[acp] + NADP+ <=> trans-Hexadec-2-enoyl-[acp] + NADPH + H+ (R04970, EC 1.3.1.10). Catalysed by enoyl-[acyl-carrier protein] reductase I: LLH06_19555.

Fatty acid biosynthesis, initiation (module M00082, complete in this genome)
Step 1: Acetyl-CoA => Malonyl-CoA. ATP + Acetyl-CoA + HCO3- <=> ADP + Orthophosphate + Malonyl-CoA (R00742, EC 6.4.1.2). Catalysed by acetyl-CoA carboxylase, biotin carboxylase subunit: accC (LLH06_18820); acetyl-CoA carboxylase carboxyl transferase subunit alpha: LLH06_03900; acetyl-CoA carboxylase carboxyl transferase subunit beta: accD (LLH06_14065); acetyl-CoA carboxylase biotin carboxyl carrier protein: accB (LLH06_18825).
Step 2: Malonyl-CoA => Malonyl-[acyl-carrier protein]. Malonyl-CoA + Acyl-carrier protein <=> CoA + Malonyl-[acyl-carrier protein] (R01626, EC 2.3.1.39). Catalysed by [acyl-carrier-protein] S-malonyltransferase: fabD (LLH06_00760).
Step 3: From the substrate of step 1: Acetyl-CoA => Acetyl-[acyl-carrier protein]. Reaction R01624. No gene is listed for this step.
Step 4: Acetyl-[acyl-carrier protein] + Malonyl-[acyl-carrier protein] => Acetoacetyl-[acp]. Reaction R04355 (LLH06_17535, LLH06_17600, LLH06_17610, fabF), as in step 1 of module M00083.
  Alternative to steps 3-4: Acetyl-CoA + Malonyl-[acyl-carrier protein] => Acetoacetyl-[acp]. Acetyl-CoA + Malonyl-[acyl-carrier protein] <=> Acetoacetyl-[acp] + CoA + CO2 (R10707, EC 2.3.1.180). Catalysed by 3-oxoacyl-[acyl-carrier-protein] synthase III: LLH06_17560, LLH06_18830.

Further reactions
  Hexadecanoic acid => Palmitoyl-CoA. ATP + Hexadecanoic acid + CoA <=> AMP + Palmitoyl-CoA + Diphosphate (R01280, EC 6.2.1.3). Catalysed by long-chain-fatty-acid---CoA ligase: LLH06_12320.
  Hexadecanoyl-[acp] => 3-Oxostearoyl-[acp]. Hexadecanoyl-[acp] + Malonyl-[acyl-carrier protein] <=> 3-Oxostearoyl-[acp] + Acyl-carrier protein + CO2 (R07762, EC 2.3.1.179, 2.3.1.41). Catalysed by 3-oxoacyl-[acyl-carrier-protein] synthase I: LLH06_17535, LLH06_17600, LLH06_17610; 3-oxoacyl-[acyl-carrier-protein] synthase II: fabF.
  3-Oxostearoyl-[acp] => (3R)-3-Hydroxyoctadecanoyl-[acyl-carrier protein]. 3-Oxostearoyl-[acp] + NADPH + H+ <=> (3R)-3-Hydroxyoctadecanoyl-[acyl-carrier protein] + NADP+ (R07763, EC 1.1.1.100). Catalysed by 3-oxoacyl-[acyl-carrier protein] reductase: LLH06_13550, fabG, LLH06_16160, LLH06_19170.
  (3R)-3-Hydroxyoctadecanoyl-[acyl-carrier protein] => (2E)-Octadecenoyl-[acp]. (3R)-3-Hydroxyoctadecanoyl-[acyl-carrier protein] <=> (2E)-Octadecenoyl-[acp] + H2O (R07764, EC 2.3.1.-, 4.2.1.-). Catalysed by 3-hydroxyacyl-[acyl-carrier-protein] dehydratase: LLH06_17540, LLH06_17590.
  (2E)-Octadecenoyl-[acp] => Octadecanoyl-[acyl-carrier protein]. (2E)-Octadecenoyl-[acp] + NADH + H+ <=> Octadecanoyl-[acyl-carrier protein] + NAD+ (R07765, EC 1.3.1.9). Catalysed by enoyl-[acyl-carrier protein] reductase I: LLH06_19555.
  Links Octadecanoyl-[acyl-carrier protein] and Oleoyl-[acyl-carrier protein]. Octadecanoyl-[acyl-carrier protein] + 2 Reduced ferredoxin + Oxygen + 2 H+ <=> Oleoyl-[acyl-carrier protein] + 2 Oxidized ferredoxin + 2 H2O (R03370, EC 1.14.19.2). Catalysed by acyl-[acyl-carrier protein] desaturase: LLH06_19450.
  Links Stearoyl-CoA and Oleoyl-CoA. Stearoyl-CoA + 2 Ferrocytochrome b5 + Oxygen + 2 H+ <=> Oleoyl-CoA + 2 Ferricytochrome b5 + 2 H2O (R02222, EC 1.14.19.1). Catalysed by stearoyl-CoA desaturase (Delta-9 desaturase): LLH06_01750.

Modules complete in this genome
  beta-Oxidation, acyl-CoA synthesis (M00086)
  Fatty acid biosynthesis, initiation (M00082)
  Fatty acid biosynthesis, elongation (M00083)
